A KEGG organism pathway
Organism: Streptococcus equi subsp. zooepidemicus ATCC 35246 (Prokaryotes > Bacteria > Bacilli > Streptococcus)
Genes are placed on KEGG's reference pathway by orthology. The organism may not use every step.

Reactions:
L-Aspartate => 4-Phospho-L-aspartate. ATP + L-Aspartate <=> ADP + 4-Phospho-L-aspartate (R00480, EC 2.7.2.4). Catalysed by aspartate kinase: lysC (SeseC_02334).

Other genes on the map:
asd (SeseC_01244): aspartate-semialdehyde dehydrogenase [K00133; EC 1.2.1.11]

The pathway described above: Monobactam biosynthesis - Streptococcus equi subsp. zooepidemicus ATCC 35246
KEGG pathway sezo00261
Class: Metabolism > Biosynthesis of other secondary metabolites

Monobactams are beta-lactam antibiotics containing a monocyclic beta-lactam nucleus, which is structurally different from penicillin and cephalosporin core structures with another fused ring. This diagram shows biosynthesis of nocardicin A, a naturally occurring monobactam, via the pentapeptide formed by condensation of L-4-hydroxyphenylglycine (L-pHPG), L-arginine and L-serine. Other naturally occurring monobactams are also shown but the biosynthetic pathway is not yet fully characterized. Sulfazecin and other 3-aminomonobactamic acid derivatives are derived from serine or threonine, and tabtoxinine-beta-lactam is a phytotoxin. Aztreonam, a synthetic monobactam originally isolated as SQ 26,180 from Chromobacterium violaceum, is the first clinically used monobactam.
